Glycine, serine and threonine metabolism in Gardnerella vaginalis
Subsystem of 2702.107 (emmamglass/bacterialvaginosis_interactions), a genome-scale metabolic model of Gardnerella vaginalis. It holds 12 reactions and 12 genes.
The model file names no subsystems; reactions are grouped by the subsystem or pathway that their identifiers have in BiGG, VMH, KEGG or MetaCyc, so a group may be only a fragment of its pathway.
The model names genes by KEGG entries, such as gvg:HMPREF0421_20316. These are probably homologs, not this organism's own genes.

1. ATP:L-homoserine O-phosphotransferase, EC 2.7.1.39
   L-Homoserine + ATP -> ADP + H+ + O-Phospho-L-homoserine  (cytosol)
   Genes: gvg:HMPREF0421_20316 or gvg:HMPREF0421_20507

2. O-Phospho-L-homoserine phospho-lyase (adding water), EC 4.2.3.1, 4.2.99.2
   O-Phospho-L-homoserine + H2O -> L-Threonine + Phosphate  (cytosol)
   Genes: gvh:HMPREF9231_0704

3. Aspartate Kinase, EC 2.7.2.4
   ATP + L-Aspartate <-> 4-Phospho-L-aspartate + ADP  (cytosol)
   Genes: gvg:HMPREF0421_20042 or blo:BL0493

4. Aspartate-Semialdehyde Dehydrogenase, EC 1.2.1.11
   NADPH + H+ + 4-Phospho-L-aspartate <-> L-Aspartate4-semialdehyde + NADP + Phosphate  (cytosol)
   Genes: kci:CKCE_0405 or gvg:HMPREF0421_20040

5. Homoserine Dehydrogenase, EC 1.1.1.3
   NAD + L-Homoserine <-> NADH + H+ + L-Aspartate4-semialdehyde  (cytosol)
   Genes: gvg:HMPREF0421_20315

6. Homoserine Dehydrogenase, EC 1.1.1.3
   NADP + L-Homoserine <-> NADPH + H+ + L-Aspartate4-semialdehyde  (cytosol)
   Genes: gvg:HMPREF0421_20315

7. Creatine amidinohydrolase, EC 3.5.3.3
   Creatine + H2O -> Urea + Sarcosine  (cytosol)
   Genes: bph:Bphy_6284

8. R09800, EC 3.5.4.44
   Ectoine + H2O <-> (2S)-2-acetamido-4-aminobutanoate  (cytosol)
   Genes: rsq:Rsph17025_3177

9. L-O-Phosphoserine phosphohydrolase, EC 3.1.3.3
   phosphoserine + H2O -> Phosphate + L-Serine  (cytosol)
   Genes: gvh:HMPREF9231_0776

10. L-Serine Ammonia-Lyase, EC 4.2.1.13, 4.3.1.17, 4.3.1.19
   L-Serine -> NH3 + Pyruvate  (cytosol)
   Genes: gvg:HMPREF0421_20456

11. L-Serine Hydro-Lyase [Adding 1-C-(Indol-3-Yl)Glycerol 3-Phosphate; L-Tryptophan And Glyceraldehyde-3-Phosphate-Forming], EC 4.2.1.20
   Indoleglycerol phosphate + L-Serine <-> L-Tryptophan + H2O + Glyceraldehyde3-phosphate  (cytosol)

12. 5,10-Methylenetetrahydrofolate:glycine hydroxymethyltransferase, EC 2.1.2.1
   5-10-Methylenetetrahydrofolate + H2O + Glycine <-> L-Serine + Tetrahydrofolate  (cytosol)

Genes: gvh:HMPREF9231_0704, gvg:HMPREF0421_20316, gvg:HMPREF0421_20507, gvg:HMPREF0421_20042, blo:BL0493, gvg:HMPREF0421_20456, bph:Bphy_6284, kci:CKCE_0405, gvg:HMPREF0421_20040, gvg:HMPREF0421_20315, rsq:Rsph17025_3177, gvh:HMPREF9231_0776